One subsystem of Gut microbiome atlas model msp_0012, a genome-scale metabolic model of Parabacteroides distasonis (metagenomic species pangenome msp_0012): 6 reactions.
The model file names no subsystems; reactions are grouped by the subsystem or pathway that their identifiers have in BiGG, VMH, KEGG or MetaCyc, so a group may be only a fragment of its pathway.

1. L-Arabinono-1,4-lactone lactonohydrolase, EC 3.1.1.15
   H2O + L-Arabinono-1,4-lactone => H+ + L-Arabinonate  (cytosol)

2. L-Gulono-1,4-lactone lactonohydrolase, EC 3.1.1.17, 3.1.1.25
   H2O + L-Gulonolactone => H+ + Gulonate  (cytosol)

3. D-Glucuronolactone:NAD+ oxidoreductase, EC 1.2.1.3
   2 H2O + NAD + Glucurone => NADH + 3 H+ + D-Glucarate  (cytosol)

4. L-Dehydroascorbate lactonohydrolase, EC 3.1.1.17
   H2O + Dehydroascorbate => H+ + 2,3-Dioxo-L-gulonate  (cytosol)

5. rxn07489, EC 3.1.3.-
   H2O + L-Galactose 1-phosphate => Phosphate + H+ + L-Galactose  (cytosol)

6. L-ascorbate 6-phosphate lactonase, EC 3.1.1.-
   H2O + L-Ascorbate 6-phosphate => 3-keto-L-gulonate-6-phosphate  (cytosol)

Subsystem: Ascorbate and aldarate metabolism